Fatty acid degradation in Staphylococcus aureus (strain ED98)
Subsystem of Path2Models BMID000000140730, a genome-scale metabolic model of Staphylococcus aureus (strain ED98). It holds 18 reactions and 11 genes.
The model assigns no subsystems; reactions are grouped by the KEGG pathway of their KEGG reaction, so a group may be only a fragment of its pathway. Arrows are two-way because the pipeline did not curate directions.

1. butanoyl-CoA:acetyl-CoA C-butanoyltransferase (MNXR343_i), EC 2.3.1.155, 2.3.1.16, 2.3.1.9
   CoA + 3-oxohexanoyl-CoA <=> acetyl-CoA(4-) + butanoyl-CoA  (intracellular)
   Genes: SAAV_0322 or SAAV_0538 or SAAV_0196

2. Hexanoyl-CoA:acetyl-CoA C-acyltransferase (MNXR344_i), EC 2.3.1.155, 2.3.1.16, 2.3.1.9
   CoA + 3-oxooctanoyl-CoA <=> acetyl-CoA(4-) + hexanoyl-CoA  (intracellular)
   Genes: SAAV_0196

3. Octanoyl-CoA:acetyl-CoA C-acyltransferase (MNXR345_i), EC 2.3.1.155, 2.3.1.16, 2.3.1.9
   CoA + 3-oxodecanoyl-CoA <=> acetyl-CoA(4-) + octanoyl-CoA(4-)  (intracellular)
   Genes: SAAV_0196

4. Decanoyl-CoA:acetyl-CoA C-acyltransferase (MNXR346_i), EC 2.3.1.155, 2.3.1.16, 2.3.1.9
   CoA + 3-oxolauroyl-CoA <=> acetyl-CoA(4-) + decanoyl-CoA  (intracellular)
   Genes: SAAV_0196

5. Lauroyl-CoA:acetyl-CoA C-acyltransferase (MNXR347_i), EC 2.3.1.155, 2.3.1.16, 2.3.1.9
   CoA + 3-oxotetradecanoyl-CoA <=> acetyl-CoA(4-) + lauroyl-CoA(4-)  (intracellular)
   Genes: SAAV_0196

6. myristoyl-CoA:acetylCoA C-myristoyltransferase (MNXR348_i), EC 2.3.1.155, 2.3.1.16, 2.3.1.9
   CoA + 3-oxopalmitoyl-CoA(4-) <=> acetyl-CoA(4-) + myristoyl-CoA(4-)  (intracellular)
   Genes: SAAV_0196

7. Acetyl-CoA:acetyl-CoA C-acetyltransferase (MNXR341_i), EC 2.3.1.16, 2.3.1.9
   CoA + acetoacetyl-CoA(4-) <=> 2 acetyl-CoA(4-)  (intracellular)
   Genes: SAAV_0322 or SAAV_0538

8. Glutaryl-CoA:(acceptor) 2,3-oxidoreductase (decarboxylating) (MNXR55598_i), EC 1.3.8.6, 1.3.99.7
   H(+) + CO(2) + crotonoyl-CoA(4-) + FADH2 <=> 2 H(+) + glutaryl-CoA(5-) + FAD  (intracellular)
   Genes: SAAV_0198

9. Palmitate:CoA ligase (AMP-forming) (MNXR2003_i), EC 6.2.1.12, 6.2.1.3
   diphosphate(3-) + AMP + palmitoyl-CoA <=> palmitate + CoA + ATP  (intracellular)
   Genes: SAAV_0199

10. (S)-3-Hydroxybutanoyl-CoA:NAD+ oxidoreductase (MNXR2899_i), EC 1.1.1.157, 1.1.1.211, 1.1.1.35
   H(+) + NADH(2-) + acetoacetyl-CoA(4-) <=> (S)-3-hydroxybutanoyl-CoA(4-) + NAD(+)  (intracellular)
   Genes: SAAV_0197

11. (S)-hydroxyhexanoyl-CoA:NAD+ oxidoreductase (MNXR2901_i), EC 1.1.1.211, 1.1.1.35
   H(+) + NADH(2-) + 3-oxohexanoyl-CoA <=> (S)-3-hydroxyhexanoyl-CoA + NAD(+)  (intracellular)
   Genes: SAAV_0197

12. (S)-hydroxyoctanoyl-CoA:NAD+ oxidoreductase (MNXR2902_i), EC 1.1.1.211, 1.1.1.35
   H(+) + NADH(2-) + 3-oxooctanoyl-CoA <=> (S)-3-hydroxyoctanoyl-CoA + NAD(+)  (intracellular)
   Genes: SAAV_0197

13. (S)-hydroxydecanoyl-CoA:NAD+ oxidoreductase (MNXR2903_i), EC 1.1.1.211, 1.1.1.35
   H(+) + NADH(2-) + 3-oxodecanoyl-CoA <=> (S)-3-hydroxydecanoyl-CoA + NAD(+)  (intracellular)
   Genes: SAAV_0197

14. (S)-3-hydroxydodecanoyl-CoA:NAD+ oxidoreductase (MNXR2904_i), EC 1.1.1.211, 1.1.1.35
   H(+) + NADH(2-) + 3-oxolauroyl-CoA <=> (S)-3-hydroxylauroyl-CoA + NAD(+)  (intracellular)
   Genes: SAAV_0197

15. primary_alcohol:NAD+ oxidoreductase (MNXR5765_i), EC 1.1.1.1, 1.1.1.71
   H(+) + NADH(2-) + aldehyde <=> NAD(+) + a primary alcohol  (intracellular)
   Genes: SAAV_0116 or SAAV_0569

16. (S)-3-Hydroxytetradecanoyl-CoA:NAD+ oxidoreductase (MNXR2905_i), EC 1.1.1.211, 1.1.1.35
   H(+) + NADH(2-) + 3-oxotetradecanoyl-CoA <=> (S)-3-hydroxytetradecanoyl-CoA + NAD(+)  (intracellular)
   Genes: SAAV_0197

17. Aldehyde:NAD+ oxidoreductase (MNXR5569_i), EC 1.2.1.3, 1.2.1.5
   H2O + aldehyde + NAD(+) <=> 2 H(+) + NADH(2-) + fatty acid anion  (intracellular)
   Genes: SAAV_0135 or SAAV_1988 or SAAV_2177

18. (S)-3-Hydroxyhexadecanoyl-CoA:NAD+ oxidoreductase (MNXR2906_i), EC 1.1.1.211, 1.1.1.35
   H(+) + NADH(2-) + 3-oxopalmitoyl-CoA(4-) <=> NAD(+) + (S)-3-hydroxypalmitoyl-CoA  (intracellular)
   Genes: SAAV_0197

Genes: SAAV_0197, SAAV_0322, SAAV_0538, SAAV_0196, SAAV_0116, SAAV_0569, SAAV_0198, SAAV_0135, SAAV_1988, SAAV_2177, SAAV_0199